SRR9220342.asm1 (Gibbons-Lab/2021_microbiome_course_data): 4 hydroxyphenylacetate catabolism
Organism: an organism or community that the file does not name
9 reactions and 6 genes.
The model file names no subsystems; reactions are grouped by the subsystem or pathway that their identifiers have in BiGG, VMH, KEGG or MetaCyc, so a group may be only a fragment of its pathway.

1. 4 hydroxyphenylacetate 3 monooxygenase nadh (4HOXPACMON), EC 1.14.14.9
   4 Hydroxyphenylacetic acid C8H8O3 + H+ + Nicotinamide adenine dinucleotide - reduced + O2 -> 3-4-Dihydroxyphenylacetate + H2O + Nicotinamide adenine dinucleotide  (cytosol)
   Genes: k141_207_146
   Rhea 16681, 16682; KEGG R02698; MetaNetX MNXR137947

2. 3 4 dihydroxyphenylacetate 2 3 dioxygenase (34DHPACDO), EC 1.13.11.15
   3-4-Dihydroxyphenylacetate + O2 -> 2-Hydroxy-5-carboxymethylmuconate-Semialdehyde + H+  (cytosol)
   Rhea 15633, 15634; KEGG R03303; MetaNetX MNXR94835

3. 4 carboxy 2 hydroxymuconate 6 semialdehyde dehydrogenase (CMCMSAD), EC 1.1.1.312, 1.2.1.60
   2-Hydroxy-5-carboxymethylmuconate-Semialdehyde + H2O + Nicotinamide adenine dinucleotide -> 5-Carboxymethyl-2-hydroxymuconate + 2 H+ + Nicotinamide adenine dinucleotide - reduced  (cytosol)
   Genes: k141_187_215 or k141_60_25
   Rhea 15681, 15682; KEGG R04418; MetaNetX MNXR94997

4. 5 carboxymethyl 2 hydroxymuconate delta isomerase (CMHMI), EC 5.3.3.10
   5-Carboxymethyl-2-hydroxymuconate -> 5-Carboxy-2-oxohept-3-enedioate  (cytosol)
   KEGG R04379; MetaNetX MNXR142618

5. 5 carboxy 2 oxohept 3 enedioate decarboxylation (OPTCCL)
   5-Carboxy-2-oxohept-3-enedioate + H+ -> 2-Hydroxyhepta-2-4-dienedioate + CO2  (cytosol)
   Genes: k141_108_14
   MetaNetX MNXR142617

6. 2hh24dd hydratase (2HH24DDH)
   2-Hydroxyhepta-2-4-dienedioate + H2O -> 4-Hydroxy-2-ketopimelate  (cytosol)
   Genes: k141_103_48
   MetaNetX MNXR94799

7. 4h2kpi Lyase (4H2KPILY), EC 4.1.2.52
   4-Hydroxy-2-ketopimelate -> Pyruvate + Succinic semialdehyde  (cytosol)
   Genes: k141_243_4
   Rhea 25788, 25789; KEGG R01645; MetaNetX MNXR95000

8. 4 hydroxyphenylacetate 3 monooxygenase nadh (HPA3MO), EC 1.14.14.9
   4-Hydroxyphenylacetate + H+ + Nicotinamide adenine dinucleotide - reduced + O2 -> 3-4-Dihydroxyphenylacetate + H2O + Nicotinamide adenine dinucleotide  (cytosol)
   Genes: k141_207_146
   MetaNetX MNXR95019

9. 3 4 dihydroxyphenylacetate 2 3 dioxygenase (DHPDO), EC 1.13.11.15
   3-4-Dihydroxyphenylacetate + O2 -> 2-Hydroxy-5-carboxymethylmuconate-Semialdehyde + H+  (cytosol)
   Rhea 15633, 15634; KEGG R03303; MetaNetX MNXR94835